Path2Models BMID000000141692: Starch and sucrose metabolism
Organism: Staphylococcus epidermidis (strain ATCC 12228)
15 reactions and 14 genes.
The model assigns no subsystems; reactions are grouped by the KEGG pathway of their KEGG reaction, so a group may be only a fragment of its pathway. Arrows are two-way because the pipeline did not curate directions.

reaction | equation | compartment | EC | gene rule | PMID
alpha-D-Glucose 6-phosphate ketol-isomerase | beta-D-fructofuranose 6-phosphate(2-) <-> alpha-D-glucose 6-phosphate(2-) | intracellular | 5.3.1.9 | SE0658 or MetaCyc_GCDG_661_MONOMER | -
alpha-D-Glucose 1-phosphate 1,6-phosphomutase | alpha-D-glucose 6-phosphate(2-) <-> alpha-D-glucose 1-phosphate(2-) | intracellular | 5.4.2.10, 5.4.2.2, 5.4.2.5, 5.4.2.6, 5.4.2.8 | SE2042 or MetaCyc_GCDG_2101_MONOMER | -
UTP:alpha-D-glucose-1-phosphate uridylyltransferase | H(+) + diphosphate(3-) + UDP-D-glucose(2-) <-> H(+) + UTP (3-) + alpha-D-glucose 1-phosphate(2-) | intracellular | 2.7.7.9 | SE2043 or MetaCyc_GCDG_2102_MONOMER | -
ATP:alpha-D-glucose 6-phosphotransferase | H(+) + alpha-D-glucose 6-phosphate(2-) + ADP <-> ATP + alpha-D-glucose | intracellular | 2.7.1.1, 2.7.1.2 | SE1233 | -
sucrose alpha-glucohydrolase | sucrose + H2O <-> beta-D-fructofuranose + alpha-D-glucose | intracellular | 3.2.1.20, 3.2.1.21, 3.2.1.22, 3.2.1.26, 3.2.1.48 | SE1191 or SE1640 | -
maltose glucohydrolase | maltose + H2O <-> 2 alpha-D-glucose | intracellular | 3.2.1.20 | SE1191 | -
alpha-D-Glucose 6-phosphate phosphohydrolase | H2O + alpha-D-glucose 6-phosphate(2-) <-> phosphate + alpha-D-glucose | intracellular | 3.1.3.9 | SE1233 | -
ATP:D-fructose 6-phosphotransferase | H(+) + ADP + beta-D-fructofuranose 6-phosphate(2-) <-> beta-D-fructofuranose + ATP | intracellular | 2.7.1.1, 2.7.1.4 | SE1639 | -
Sucrose 6-phosphate fructohydrolase | H2O + Sucrose 6-phosphate <-> beta-D-fructofuranose + alpha-D-glucose 6-phosphate(2-) | intracellular | 3.2.1.26, 3.2.1.- | SE1640 | -
protein-Npi-phospho-L-histidine:sugar phosphotransferase | 2 H(+) + Sucrose 6-phosphate + Protein histidine <-> sucrose + Protein N(pi)-phospho-L-histidine | intracellular | 2.7.1.69 | SE1890 or SE1959 | -
R02780 | 2 H(+) + alpha,alpha-trehalose 6-phosphate(2-) + Protein histidine <-> alpha,alpha-trehalose + Protein N(pi)-phospho-L-histidine | intracellular | 2.7.1.69 | SE1115 | -
Protein-N(pai)-phosphohistidine:sugar N(pai)-phosphotransferase | 2 H(+) + maltose 6'-phosphate(2-) + Protein histidine <-> maltose + Protein N(pi)-phospho-L-histidine | intracellular | 2.7.1.69 | SE1115 | -
1,4-alpha-D-Glucan:1,4-alpha-D-glucan 4-alpha-D-glycosyltransferase | maltose <-> D-glucopyranose + linear maltodextrin | intracellular | 2.4.1.25 | SE1191 | -
sucrose-6F-phosphate phosphohydrolase | sucrose + phosphate <-> sucrose 6(F)-phosphate(2-) + H2O | intracellular | 3.1.3.24 | MetaCyc_GCDG_1685_MONOMER | -
beta-D-Glucose 1-phosphate 1,6-phosphomutase | beta-D-glucose 1-phosphate(2-) <-> beta-D-glucose 6-phosphate(2-) | intracellular | 5.4.2.6 | - | -